Pseudomonas putida KT2440 (brsynth/rptools): metacyc:gallate degradation III (anaerobic)
Organism: Pseudomonas putida KT2440
3 reactions and 3 genes.

reaction | equation | compartment | EC | gene rule | PMID
R2460D271 | H2O + (2E)-butenoyl-CoA <-> (3S)-hydroxybutanoyl-CoA | cytoplasm | 4.2.1.150, 4.2.1.17, 4.2.1.55 | FADB_PSEPK or Q88KS2_PSEPK | -
R3E60B554 | acetate + ATP <-> acetyl phosphate + ADP | cytoplasm | 2.7.2.1, 2.7.2.15 | - | -
REA1C9317 | CoA + acetyl phosphate <-> acetyl-CoA + phosphate | cytoplasm | 2.3.1.8 | PTA_PSEPK | -